The Consensus Genome-Scale Metabolic Model of Yeast (hongzhonglu/digital_cell_course): Folate biosynthesis
Organism: Saccharomyces cerevisiae S288C
9 reactions and 7 genes.

1. 4-amino-4-deoxychorismate synthase (r_0066), EC 2.6.1.85
   chorismate + L-glutamine => 4-amino-4-deoxychorismate + L-glutamate  (cytoplasm)
   Genes: ABZ1 [YNR033W]
   KEGG R01716; MetaNetX MNXR95440

2. 4-aminobenzoate synthase (r_0067), EC 4.1.3.38
   4-amino-4-deoxychorismate => 4-aminobenzoate + H+ + pyruvate  (cytoplasm)
   Genes: ABZ2 [YMR289W]
   KEGG R05553; MetaNetX MNXR95436

3. dihydrofolate synthase (r_0346), EC 6.3.2.12
   7,8-dihydropteroate + ATP + L-glutamate => ADP + dihydrofolic acid + H+ + phosphate  (cytoplasm)
   Genes: FOL3 [YMR113W]
   Evidence: PMID 11731153
   KEGG R02237; MetaNetX MNXR140043
   Note: MetaNetX ID curated (PR #220)

4. dihydrofolate reductase (r_0344), EC 1.5.1.3
   dihydrofolic acid + H+ + NADPH => NADP(+) + THF  (cytoplasm)
   Genes: DFR1 [YOR236W]
   KEGG R00939; MetaNetX MNXR97401

5. dihydroneopterin aldolase (r_0347), EC 2.5.1.15, 2.7.6.3, 4.1.2.25
   7,8-dihydroneopterin => 2-amino-6-(hydroxymethyl)-7,8-dihydropteridin-4-ol + glycolaldehyde  (mitochondrion)
   Genes: FOL1 [YNL256W]
   KEGG R03504; MetaNetX MNXR97415

6. dihydropteroate synthase (r_0350), EC 2.5.1.15, 2.7.6.3, 4.1.2.25
   2-amino-6-(hydroxymethyl)-7,8-dihydropteridin-4-ol + 4-aminobenzoate => 7,8-dihydropteroate + H2O  (mitochondrion)
   Genes: FOL1 [YNL256W]
   KEGG R03066; MetaNetX MNXR140386
   Note: MetaNetX ID curated (PR #220)

7. GTP cyclohydrolase I (r_0524), EC 3.5.4.16
   GTP + H2O => 7,8-dihydroneopterin 3'-triphosphate + formate + H+  (cytoplasm)
   Genes: FOL2 [YGR267C]
   KEGG R00424; MetaNetX MNXR100453

8. dihydroneopterin triphosphate pyrophosphatase (r_1744)
   7,8-dihydroneopterin 3'-triphosphate + H2O => 7,8-dihydroneopterin 3'-phosphate + diphosphate + H+  (cytoplasm)
   KEGG R04638; MetaNetX MNXR97680

9. dihydroneopterin monophosphate dephosphorylase (r_0348), EC 3.6.-.-
   7,8-dihydroneopterin 3'-phosphate + H2O => 7,8-dihydroneopterin + phosphate  (cytoplasm)
   Genes: GET3 [YDL100C]
   KEGG R04621; MetaNetX MNXR126238
   Note: MetaNetX ID curated (PR #220)

Genes: ABZ1, ABZ2, DFR1, FOL3, FOL1, GET3, FOL2